reconstructor (mishakula-group/BioEMMA_article): Biotin metabolism
Organism: an organism or community that the file does not name
7 reactions and 10 genes.
The model file names no subsystems; reactions are grouped by the subsystem or pathway that their identifiers have in BiGG, VMH, KEGG or MetaCyc, so a group may be only a fragment of its pathway.

1. S-Adenosyl-L-Methionine:Malonyl-Coa O-Methyltransferase (rxn16385_c), EC 2.1.1.197
   S-Adenosyl-L-methionine + Malonyl-CoA <=> Malonyl-CoA methyl ester + S-Adenosyl-homocysteine  (cytosol)
   Genes: tho:SP60_05695 or ipo:Ilyop_0229 or eco:b0777

2. Biotin:CoA ligase (AMP-forming) (rxn00792_c), EC 6.2.1.11, 6.3.4.10, 6.3.4.11
   BIOT + ATP => PPi + Biotinyl-5-AMP  (cytosol)
   Genes: eco:b3973

3. Biotinyl-5'-AMP:apo-[carboxylase] ligase (AMP-forming) (rxn06864_c), EC 6.3.4.10, 6.3.4.11, 6.3.4.15
   Biotinyl-5-AMP + Apo-[carboxylase] <=> AMP + 2 H+ + Holo-[carboxylase]  (cytosol)
   Genes: eco:b3973

4. Pimelyl-[Acyl-Carrier Protein] Methyl Ester Hydrolase (rxn16573_c), EC 3.1.1.85
   O-[S-(6-methoxycarbonylhexanoyl)pantetheine-4'-phosphoryl]-L-serine(1-) residue + H2O <=> Methanol + 7-Hydroxy-7-oxoheptanoyl-[acyl-carrier protein]  (cytosol)
   Genes: eco:b3412

5. 6-Carboxyhexanoyl-Coa:L-Alanine C-Carboxyhexanoyltransferase (Decarboxylating) (rxn02297_c), EC 2.3.1.47
   Pimeloyl-CoA + L-Alanine + H+ <=> CoA + CO2 + 8-Amino-7-oxononanoate  (cytosol)
   Genes: eco:b0776

6. 7,8-diaminonanoate transaminase (rxn27779_c), EC 2.6.1.62
   8-Amino-7-oxononanoate + S-Adenosyl-L-methionine <=> S-Adenosyl-4-methylthio-2-oxobutanoate + 7-8-Diaminononanoate  (cytosol)
   Genes: eco:b0774

7. 7,8-Diaminononanoate:carbon-dioxide cyclo-ligase (rxn27785_c), EC 6.3.3.3
   7-8-Diaminononanoate + ATP + CO2 => Dethiobiotin + ADP + Phosphate + 3 H+  (cytosol)
   Genes: sgl:SG1466 or eco:b1593 or eco:b0778